AGORA2 Aggregatibacter segnis ATCC 33393: Aminosugar metabolism
Organism: Aggregatibacter segnis ATCC 33393
10 reactions and 10 genes.

- N-acetylneuraminate => N-acetyl-D-mannosamine + Pyruvate in the cytosol. N-Acetylneuraminate lyase (EC 4.1.3.3), encoded by nanA.
- N-acetyl-D-mannosamine + ATP => N-acetyl-D-mannosamine 6-phosphate(2-) + ADP + proton in the cytosol. N-Acetyl-D-Mannosamine Kinase (EC 2.7.1.60), encoded by DQN58_RS08625.
- N-acetyl-D-mannosamine 6-phosphate(2-) <=> N-acetyl-D-glucosamine 6-phosphate(2-) in the cytosol. N-acetylmannosamine 6-phosphate epimerase (EC 5.1.3.9), encoded by DQN58_RS08630.
- N-acetyl-D-glucosamine 6-phosphate(2-) + Water => Acetate + D-Glucosamine 6-phosphate in the cytosol. N-Acetylglucosamine-6-Phosphate Deacetylase (EC 3.5.1.25), encoded by nagA.
- D-Glucosamine 6-phosphate + Water => D-Fructose 6-phosphate + Ammonium in the cytosol. Glucosamine-6-Phosphate Deaminase (EC 3.5.99.6), encoded by nagB.
- D-Fructose 6-phosphate + L-glutamine => D-Glucosamine 6-phosphate + L-glutamate in the cytosol. Glutamine-Fructose-6-Phosphate Transaminase (EC 2.6.1.16), encoded by glmS.
- N-Acetyl-D-glucosamine 1-phosphate + proton + UTP => Diphosphate + UDP-N-acetyl-alpha-D-glucosamine(2-) in the cytosol. UDP-N-Acetylglucosamine Diphosphorylase (EC 2.7.7.23), encoded by glmU and glmU.
- UDP-N-acetyl-alpha-D-glucosamine(2-) <=> UDP-N-acetyl-D-galactosamine(2-) in the cytosol. UDP-N-Acetylglucosamine 4-Epimerase (EC 5.1.3.7), encoded by galE.
- (R)-3-Hydroxytetradecanoyl-[acyl-carrier protein] + UDP-N-acetyl-alpha-D-glucosamine(2-) <=> acyl carrier protein + UDP-3-O-(3-hydroxytetradecanoyl)-N-acetylglucosamine in the cytosol. UDP-N-acetylglucosamine acyltransferase (EC 2.3.1.129), encoded by lpxA.
- Phosphoenolpyruvate + UDP-N-acetyl-alpha-D-glucosamine(2-) <=> hydrogenphosphate + UDP-N-acetyl-3-O-(1-carboxyvinyl)-D-glucosamine in the cytosol. UDP-N-acetylglucosamine 1-carboxyvinyltransferase (EC 2.5.1.7), encoded by murA.

Genes: nanA, nagA, DQN58_RS08630, DQN58_RS08625, nagB, glmS, galE, lpxA, murA, glmU